Path2Models BMID000000140612: Arginine and proline metabolism
Organism: Rhodobacter sphaeroides (strain ATCC 17023 / 2.4.1 / NCIB 8253 / DSM 158)
61 reactions and 104 genes.
The model assigns no subsystems; reactions are grouped by the KEGG pathway of their KEGG reaction, so a group may be only a fragment of its pathway. Arrows are two-way because the pipeline did not curate directions.

- L-argininium(1+) + fumarate(2-) <-> (N(omega)-L-arginino)succinate(1-) in the intracellular. 2-(Nomega-L-arginino)succinate arginine-lyase (fumarate-forming) (EC 4.3.2.1), encoded by RSP_0726 or RSP_3955 or MetaCyc_GJAS_2393_MONOMER or MetaCyc_GJAS_4044_MONOMER.
- H(+) + diphosphate(3-) + AMP + (N(omega)-L-arginino)succinate(1-) <-> L-citrulline zwitterion + ATP + L-aspartate(1-) in the intracellular. L-Citrulline:L-aspartate ligase (AMP-forming) (EC 6.3.4.5), encoded by RSP_1212 or MetaCyc_GJAS_2893_MONOMER.
- H2O + N-acetyl-L-citrullinate <-> L-citrulline zwitterion + acetate in the intracellular. N-acetyl-L-citrulline amidohydrolase (EC 3.5.1.16, 3.5.1.-), encoded by RSP_0237 or MetaCyc_GJAS_3837_MONOMER or MetaCyc_GJAS_1893_MONOMER.
- H2O + N(2)-acetyl-L-ornithine zwitterion <-> L-ornithinium(1+) + acetate in the intracellular. N2-Acetyl-L-ornithine amidohydrolase (EC 3.5.1.14, 3.5.1.16), encoded by RSP_0237 or RSP_1167 or MetaCyc_GJAS_3837_MONOMER or MetaCyc_GJAS_1893_MONOMER.
- H2O + L-argininium(1+) <-> L-ornithinium(1+) + urea in the intracellular. L-Arginine amidinohydrolase (EC 3.5.3.1), encoded by RSP_2632 or MetaCyc_GJAS_1249_MONOMER.
- L-ornithinium(1+) + N-acetyl-L-glutamate(2-) <-> N(2)-acetyl-L-ornithine zwitterion + L-glutamate in the intracellular. N2-Acetyl-L-ornithine:L-glutamate N-acetyltransferase (EC 2.3.1.35), encoded by RSP_1167 or RSP_0237 or MetaCyc_GJAS_2848_MONOMER.
- 2-oxoglutarate + N(2)-acetyl-L-ornithine zwitterion <-> 2-acetamido-5-oxopentanoate + L-glutamate in the intracellular. N2-Acetyl-L-ornithine:2-oxoglutarate aminotransferase (EC 2.6.1.11), encoded by RSP_2008 or MetaCyc_GJAS_609_MONOMER.
- H(+) + N-acetyl-L-gamma-glutamyl phosphate(3-) + NADPH <-> 2-acetamido-5-oxopentanoate + NADP(+) + phosphate in the intracellular. N-acetyl-L-glutamate-5-semialdehyde:NADP+ 5-oxidoreductase (phosphrylating) (EC 1.2.1.38), encoded by RSP_2946 or MetaCyc_GJAS_1575_MONOMER.
- H2O + NADP(+) + L-glutamate <-> H(+) + NH4(+) + 2-oxoglutarate + NADPH in the intracellular. L-Glutamate:NADP+ oxidoreductase (deaminating) (EC 1.4.1.13, 1.4.1.2, 1.4.1.3, 1.4.1.4), encoded by RSP_0398 or RSP_0189 or RSP_0763 or RSP_1146 or RSP_1149 or RSP_3439 or MetaCyc_GJAS_1841_MONOMER or MetaCyc_GJAS_2826_MONOMER or MetaCyc_GJAS_2829_MONOMER.
- H2O + NAD(+) + L-glutamate <-> H(+) + NADH(2-) + NH4(+) + 2-oxoglutarate in the intracellular. L-glutamate:NAD+ oxidoreductase (deaminating) (EC 1.4.1.2, 1.4.1.3, 1.4.1.4), encoded by RSP_0398 or RSP_0189 or RSP_0763 or RSP_1146 or RSP_1149 or RSP_3439.
- 2-oxoglutarate + 4-hydroxy-L-glutamate(1-) <-> L-glutamate + D-4-hydroxy-2-oxoglutarate in the intracellular. L-erythro-4-hydroxyglutamate:2-oxoglutarate aminotransferase (EC 2.6.1.1, 2.6.1.23), encoded by RSP_0763 or RSP_3439 or RSP_1768 or RSP_3455.
- 4-hydroxy-L-glutamate(1-) + oxaloacetate <-> D-4-hydroxy-2-oxoglutarate + D-aspartate(1-) in the intracellular. D-Aspartate:2-oxoglutarate aminotransferase (EC 2.6.1.21), encoded by RSP_1768 or RSP_3455 or RSP_0763 or RSP_3439.
- pyruvate + glyoxylate <-> D-4-hydroxy-2-oxoglutarate in the intracellular. D-4-Hydroxy-2-oxoglutarate glyoxylate-lyase (EC 4.1.1.3, 4.1.2.14, 4.1.3.16), encoded by RSP_2645.
- H(+) + L-glutamine zwitterion + ADP + phosphate <-> NH4(+) + ATP + L-glutamate in the intracellular. L-Glutamate:ammonia ligase (ADP-forming) (EC 6.3.1.2), encoded by RSP_0147 or RSP_0375 or RSP_0377 or RSP_1568 or RSP_2319 or MetaCyc_GJAS_151_MONOMER or MetaCyc_GJAS_931_MONOMER or MetaCyc_GJAS_1798_MONOMER or MetaCyc_GJAS_2035_MONOMER or MetaCyc_GJAS_2037_MONOMER.
- 2 H2O + (S)-1-pyrroline-5-carboxylate + NAD(+) <-> H(+) + NADH(2-) + L-glutamate in the intracellular. (S)-1-pyrroline-5-carboxylate:NAD+ oxidoreductase (EC 1.5.1.-, 1.5.1.12), encoded by RSP_2166.
- 2 H2O + (S)-1-pyrroline-5-carboxylate + NADP(+) <-> H(+) + NADPH + L-glutamate in the intracellular. (S)-1-pyrroline-5-carboxylate:NADP+ oxidoreductase (EC 1.5.1.12), encoded by RSP_2166 or MetaCyc_GJAS_772_MONOMER.
- H(+) + CoA + N-acetyl-L-glutamate(2-) <-> acetyl-CoA(4-) + L-glutamate in the intracellular. acetyl-CoA:L-glutamate N-acetyltransferase (EC 2.1.4.1, 2.3.1.1), encoded by RSP_1167 or MetaCyc_GJAS_2848_MONOMER.
- H2O + L-glutamic 5-semialdehyde zwitterion + NAD(+) <-> 2 H(+) + NADH(2-) + L-glutamate in the intracellular. L-Glutamate 5-semialdehyde:NAD+ oxidoreductase (EC 1.5.1.12), encoded by RSP_2166.
- ATP + L-glutamate <-> L-gamma-glutamyl phosphate(2-) + ADP in the intracellular. ATP:L-glutamate 5-phosphotransferase (EC 2.7.2.11), encoded by RSP_3823 or MetaCyc_GJAS_3116_MONOMER.
- H(+) + L-gamma-glutamyl phosphate(2-) + NADPH <-> L-glutamic 5-semialdehyde zwitterion + NADP(+) + phosphate in the intracellular. L-glutamate-5-semialdehyde:NADP+ 5-oxidoreductase (phosphorylating) (EC 1.2.1.41), encoded by RSP_3824 or MetaCyc_GJAS_3117_MONOMER.
- H(+) + H2O + (S)-1-pyrroline-5-carboxylate <-> L-glutamic 5-semialdehyde zwitterion in the intracellular. R03314, no gene assigned.
- 2 H(+) + (S)-1-pyrroline-5-carboxylate + NADPH <-> L-proline + NADP(+) in the intracellular. L-Proline:NADP+ 5-oxidoreductase (EC 1.5.1.2), encoded by RSP_3364 or RSP_2166 or MetaCyc_GJAS_3491_MONOMER.
- H(+) + H(+) + NADPH + 1-pyrroline-3-hydroxy-5-carboxylate <-> NADP(+) + trans-4-hydroxy-L-proline zwitterion in the intracellular. trans-4-Hydroxy-L-proline:NADP+ 5-oxidoreductase (EC 1.5.1.12, 1.5.1.2), encoded by RSP_3364.
- H(+) + H(+) + NADH(2-) + 1-pyrroline-3-hydroxy-5-carboxylate <-> NAD(+) + trans-4-hydroxy-L-proline zwitterion in the intracellular. trans-4-Hydroxy-L-proline:NAD+ 5-oxidoreductase (EC 1.5.1.12, 1.5.1.2), encoded by RSP_3364.
- H(+) + FADH2 + 1-pyrroline-3-hydroxy-5-carboxylate <-> trans-4-hydroxy-L-proline zwitterion + FAD in the intracellular. trans-4-Hydroxy-L-proline:(acceptor) oxidoreductase (EC 1.5.-.-, 1.5.1.12, 1.5.99.8), encoded by RSP_3364.
- H(+) + H(+) + NADH(2-) + (S)-1-pyrroline-5-carboxylate <-> L-proline + NAD(+) in the intracellular. L-Proline:NAD+ 5-oxidoreductase (EC 1.5.1.2, 1.5.99.8), encoded by RSP_3364 or RSP_2166.
- 2 H2O + NAD(+) + 1-pyrroline-3-hydroxy-5-carboxylate <-> H(+) + NADH(2-) + 4-hydroxy-L-glutamate(1-) in the intracellular. L-1-Pyrroline-3-hydroxy-5-carboxylate:NAD+ oxidoreductase (EC 1.5.1.-, 1.5.1.12), encoded by RSP_2166 or MetaCyc_GJAS_772_MONOMER.
- 2 H2O + NADP(+) + 1-pyrroline-3-hydroxy-5-carboxylate <-> H(+) + 4-hydroxy-L-glutamate(1-) + NADPH in the intracellular. L-1-Pyrroline-3-hydroxy-5-carboxylate:NADP+ oxidoreductase (EC 1.5.1.12), encoded by RSP_2166.
- H2O + L-4-hydroxyglutamate semialdehyde + NAD(+) <-> 2 H(+) + NADH(2-) + 4-hydroxy-L-glutamate(1-) in the intracellular. L-erythro-4-Hydroxyglutamate:NAD+ oxidoreductase (EC 1.5.1.12, 1.5.99.8), encoded by RSP_2166.
- H(+) + H(+) + NADH(2-) + 4-(L-gamma-glutamylamino)butanoate <-> gamma-glutamyl-gamma-aminobutyraldehyde + H2O + NAD(+) in the intracellular. R07417 (EC 1.2.1.-), encoded by RSP_3533.
- gamma-L-glutamylputrescinium(1+) + H2O + dioxygen <-> gamma-glutamyl-gamma-aminobutyraldehyde + NH4(+) + hydrogen peroxide in the intracellular. R07415 (EC 1.4.3.-), encoded by RSP_0378.
- 2 H(+) + 4-(L-gamma-glutamylamino)butanoate + NADPH <-> gamma-glutamyl-gamma-aminobutyraldehyde + H2O + NADP(+) in the intracellular. R07418 (EC 1.2.1.-), encoded by RSP_3533.
- H2O + 4-ammoniobutanal + NADP(+) <-> 2 H(+) + 4-aminobutanoate + NADPH in the intracellular. 4-Aminobutyraldehyde:NAD+ oxidoreductase (EC 1.2.1.3), encoded by RSP_1292 or RSP_1507 or RSP_2372 or RSP_3740 or RSP_4003.
- H2O + 4-ammoniobutanal + NAD(+) <-> 2 H(+) + NADH(2-) + 4-aminobutanoate in the intracellular. 4-aminobutanal:NAD+ 1-oxidoreductase (EC 1.2.1.-, 1.2.1.19, 1.2.1.3), encoded by RSP_1292 or RSP_1507 or RSP_2372 or RSP_3740 or RSP_4003.
- 2 H(+) + NADH(2-) + 4-acetamidobutanoate <-> 4-acetamidobutanal + H2O + NAD(+) in the intracellular. N4-Acetylaminobutanal:NAD+ oxidoreductase (EC 1.2.1.3), encoded by RSP_1292 or RSP_1507 or RSP_2372 or RSP_3740 or RSP_4003 or MetaCyc_GJAS_3798_MONOMER or MetaCyc_GJAS_3879_MONOMER or MetaCyc_GJAS_930_MONOMER or MetaCyc_GJAS_2974_MONOMER or MetaCyc_GJAS_88_MONOMER or MetaCyc_GJAS_989_MONOMER or MetaCyc_GJAS_3996_MONOMER.
- 2 H(+) + NADH(2-) + N-(3-carboxylatopropanoyl)-L-glutamate(3-) <-> N-succinyl-L-glutamic 5-semialdehyde(2-) + H2O + NAD(+) in the intracellular. N-succinyl-L-glutamate 5-semialdehyde:NAD+ oxidoreductase (EC 1.2.1.71), encoded by MetaCyc_GJAS_3879_MONOMER or MetaCyc_GJAS_930_MONOMER or MetaCyc_GJAS_2974_MONOMER.
- N(2)-succinyl-L-ornithinate(1-) + 2-oxoglutarate <-> N-succinyl-L-glutamic 5-semialdehyde(2-) + L-glutamate in the intracellular. N2-succinyl-L-ornithine:2-oxoglutarate 5-aminotransferase (EC 2.6.1.81), encoded by MetaCyc_GJAS_609_MONOMER.
- H2O + L-glutamine zwitterion <-> NH4(+) + L-glutamate in the intracellular. L-Glutamine amidohydrolase (EC 1.4.1.13, 1.4.7.1, 3.5.1.2, 3.5.1.38, 4.3.3.6, 6.3.5.4, 6.3.5.5), encoded by RSP_0147 or RSP_0375 or RSP_0377 or RSP_1568 or RSP_2319 or MetaCyc_GJAS_4260_MONOMER or MetaCyc_GJAS_469_MONOMER or MetaCyc_GJAS_1175_MONOMER or MetaCyc_GJAS_1841_MONOMER or MetaCyc_GJAS_2488_MONOMER or MetaCyc_GJAS_2826_MONOMER or MetaCyc_GJAS_2829_MONOMER.
- succinate(2-) + L-glutamate <-> N-(3-carboxylatopropanoyl)-L-glutamate(3-) + H2O in the intracellular. N-succinyl-L-glutamate amidohydrolase (EC 3.5.1.96), encoded by MetaCyc_GJAS_4107_MONOMER.
- 2 H(+) + urea + H2O <-> CO(2) + 2 NH4(+) in the intracellular. Urea amidohydrolase (EC 3.5.1.5), encoded by RSP_0308 or RSP_0309 or RSP_6111 or MetaCyc_GJAS_1964_MONOMER or MetaCyc_GJAS_1967_MONOMER or MetaCyc_GJAS_1968_MONOMER.
- H(+) + L-ornithinium(1+) <-> putrescine + CO(2) in the intracellular. L-ornithine carboxy-lyase (putrescine-forming) (EC 4.1.1.17), encoded by RSP_1991 or MetaCyc_GJAS_592_MONOMER.
- 3 H(+) + urea-1-carboxylate + H2O <-> 2 CO(2) + 2 NH4(+) in the intracellular. urea-1-carboxylate amidohydrolase (EC 3.5.1.54), encoded by RSP_3449 or MetaCyc_GJAS_3579_MONOMER.
- H(+) + carboxyspermidine <-> spermidine(3+) + CO(2) in the intracellular. carboxyspermidine carboxy-lyase (spermidine-forming) (EC 4.1.1.-, 4.1.1.96), encoded by RSP_1474.
- H(+) + carboxynorspermidine <-> CO(2) + bis(3-azaniumylpropyl)azanium in the intracellular. carboxynorspermidine carboxy-lyase (norspermidine-forming) (EC 4.1.1.-, 4.1.1.96), encoded by RSP_1474 or MetaCyc_GJAS_54_MONOMER.
- 2 H(+) + N-carbamoylsarcosinate + H2O <-> CO(2) + NH4(+) + sarcosine in the intracellular. N-Carbamoylsarcosine amidohydrolase (EC 3.5.1.59), no gene assigned.
- 2 H(+) + N(2)-(3-carboxylatopropionyl)-L-arginine(1-) + 2 H2O <-> N(2)-succinyl-L-ornithinate(1-) + CO(2) + 2 NH4(+) in the intracellular. N2-succinyl-L-arginine iminohydrolase (decarboxylating) (EC 2.6.1.69, 3.5.3.23), no gene assigned.
- H(+) + L-argininium(1+) <-> CO(2) + agmatinium(2+) in the intracellular. L-arginine carboxy-lyase (agmatine-forming) (EC 4.1.1.19), no gene assigned.
- H2O + agmatinium(2+) <-> urea + putrescine in the intracellular. Agmatine amidinohydrolase (EC 3.5.3.11), encoded by RSP_2909 or RSP_3743 or MetaCyc_GJAS_3881_MONOMER or MetaCyc_GJAS_1537_MONOMER.
- putrescine + acetate <-> N-acetylputrescinium + H2O in the intracellular. N-Acetylputrescine acetylhydrolase (EC 3.5.1.62), encoded by MetaCyc_GJAS_3655_MONOMER.
- H2O + creatine zwitterion <-> urea + sarcosine in the intracellular. Creatine amidinohydrolase (EC 3.5.3.3), encoded by RSP_1752 or MetaCyc_GJAS_343_MONOMER.
- 2 H(+) + carbamoyl phosphate(2-) + ADP <-> CO(2) + NH4(+) + ATP in the intracellular. ATP:carbamate phosphotransferase (EC 2.7.2.2), no gene assigned.
- H2O + 4-guanidiniumylbutanamide(1+) <-> 4-guanidinobutanoic acid zwitterion + NH4(+) in the intracellular. 4-Guanidinobutanamide amidohydrolase (EC 3.5.1.4), encoded by RSP_3253 or RSP_3526 or MetaCyc_GJAS_3654_MONOMER or MetaCyc_GJAS_74_MONOMER or MetaCyc_GJAS_3383_MONOMER.
- L-ornithinium(1+) <-> L-proline + NH4(+) in the intracellular. L-ornithine ammonia-lyase (cyclizing; L-proline-forming) (EC 4.3.1.12), encoded by RSP_0854 or MetaCyc_GJAS_2528_MONOMER.
- H(+) + creatinine + H2O <-> NH4(+) + N-methylhydantoin in the intracellular. Creatinine iminohydrolase (EC 3.5.4.1, 3.5.4.21), encoded by RSP_0341 or MetaCyc_GJAS_2000_MONOMER.
- 2 H(+) + N-carbamoylsarcosinate + ADP + phosphate <-> N-methylhydantoin + 2 H2O + ATP in the intracellular. N-Methylimidazolidine-2,4-dione amidohydrolase (ATP-hydrolysing) (EC 3.5.2.14), encoded by RSP_0639 or RSP_0640 or MetaCyc_GJAS_2303_MONOMER or MetaCyc_GJAS_2304_MONOMER.
- H(+) + AH2 + (S)-1-pyrroline-5-carboxylate <-> L-proline + an oxidized electron acceptor in the intracellular. L-proline:(acceptor) oxidoreductase (EC 1.5.99.8), encoded by RSP_2166 or RSP_3364.
- H2O + a peptide <-> L-proline + a peptide in the intracellular. R00135 (EC 3.4.11.5), encoded by RSP_1174.
- D-proline zwitterion <-> L-proline in the intracellular. proline racemase (EC 5.1.1.4), encoded by RSP_3519 or MetaCyc_GJAS_3648_MONOMER.
- H(+) + L-citrulline zwitterion + phosphate <-> L-ornithinium(1+) + carbamoyl phosphate(2-) in the intracellular. Carbamoyl-phosphate:L-ornithine carbamoyltransferase (EC 2.1.3.3), encoded by MetaCyc_GJAS_610_MONOMER.
- ATP + N-acetyl-L-glutamate(2-) <-> N-acetyl-L-gamma-glutamyl phosphate(3-) + ADP in the intracellular. ATP:N-acetyl-L-glutamate 5-phosphotransferase (EC 2.7.2.8), encoded by RSP_1068 or MetaCyc_GJAS_2748_MONOMER.
- creatinine + H2O <-> creatine zwitterion in the intracellular. Creatinine amidohydrolase (EC 3.5.2.10), no gene assigned.